AGORA2 Streptococcus pneumoniae 7879 04: Squalene and cholesterol synthesis
Organism: Streptococcus pneumoniae 7879 04
5 reactions and 5 genes.

- CoA + H+ + Hydroxymethylglutaryl-CoA <=> Acetoacetyl-CoA + Acetyl-CoA + H2O in the cytosol. Hydroxymethylglutaryl CoA synthase (EC 2.3.3.10), encoded by CN42_RS11200. MetaNetX MNXR100660.
- ATP + (R)-mevalonate => (R)-5-phosphonatomevalonate(3-) + ADP + H+ in the cytosol. Mevalonate Kinase (ATP) Cytosol, encoded by CN42_RS05400. MetaNetX MNXR3507.
- (R)-5-phosphonatomevalonate(3-) + ATP => (R)-5-Diphosphomevalonate + ADP in the cytosol. Phosphomevalonate Kinase, Cytosol, encoded by CN42_RS05410. MetaNetX MNXR69766.
- (R)-5-Diphosphomevalonate + ATP => ADP + CO2 + Isopentenyl diphosphate + phosphate in the cytosol. Diphosphomevalonate Decarboxylase, Cytosol, encoded by CN42_RS05405. MetaNetX MNXR68753.
- Isopentenyl diphosphate <=> Dimethylallyl diphosphate in the cytosol. Isopentenyl-Diphosphate D-Isomerase (EC 5.3.3.2), encoded by CN42_RS05415. Rhea 23287; KEGG R01123; MetaNetX MNXR100796.

Genes: CN42_RS05405, CN42_RS11200, CN42_RS05415, CN42_RS05400, CN42_RS05410